One subsystem of AGORA2 Desulfovibrio sp 6 1 46AFAA, a genome-scale metabolic model of Desulfovibrio sp 6 1 46AFAA, version 2.01: 12 reactions and 14 genes.

1. acetylornithine transaminase, EC 2.6.1.11
   N(2)-acetyl-L-ornithine + 2-Oxoglutarate <=> 2-acetamido-5-oxopentanoate + L-glutamate  (cytosol)
   Genes: HMPREF1022_RS09210
   MetaNetX MNXR30610

2. glutamate 5-kinase, EC 2.7.2.11
   ATP + L-glutamate => ADP + L-Glutamate 5-phosphate  (cytosol)
   Genes: HMPREF1022_RS10765
   MetaNetX MNXR32778

3. Glutamate-5-semialdehyde dehydrogenase, reversible, EC 1.2.1.41
   L-Glutamate 5-phosphate + proton + Nicotinamide adenine dinucleotide phosphate - reduced <=> L-Glutamate 5-semialdehyde + Nicotinamide adenine dinucleotide phosphate + hydrogenphosphate  (cytosol)
   Genes: HMPREF1022_RS12860
   MetaNetX MNXR2454

4. ornithine transacetylase, EC 2.3.1.35
   N(2)-acetyl-L-ornithine + L-glutamate <=> N-acetyl-L-glutamate(2-) + Ornithine  (cytosol)
   Genes: HMPREF1022_RS09975
   MetaNetX MNXR32051

5. acetylglutamate kinase, EC 2.7.2.8
   N-acetyl-L-glutamate(2-) + ATP => N-acetyl-L-gamma-glutamyl phosphate(3-) + ADP  (cytosol)
   Genes: HMPREF1022_RS07805
   MetaNetX MNXR382

6. arginine decarboxylase, EC 4.1.1.19
   L-arginine + proton => agmatinium(2+) + Carbon dioxide  (cytosol)
   Genes: HMPREF1022_RS15255 or HMPREF1022_RS01190
   MetaNetX MNXR778

7. agmatinase, EC 3.5.3.11
   agmatinium(2+) + Water => Putrescine + Urea  (cytosol)
   Genes: HMPREF1022_RS07145
   MetaNetX MNXR558

8. L-Erythro-4-Hydroxyglutamate:2-Oxoglutarate Aminotransferase, EC 2.6.1.1
   2-Oxoglutarate + erythro-4-hydroxy-L-glutamate(1-) => 4-hydroxy-2-oxoglutarate(2-) + L-glutamate  (cytosol)
   Genes: HMPREF1022_RS03575 or HMPREF1022_RS07315 or HMPREF1022_RS11860
   MetaNetX MNXR33771

9. 2-dehydro-3-deoxy-phosphogluconate aldolase, EC 4.1.2.14
   4-hydroxy-2-oxoglutarate(2-) <=> glyoxylate + Pyruvate  (cytosol)
   Genes: HMPREF1022_RS07660 and HMPREF1022_RS07660
   MetaNetX MNXR1487

10. 5-Methylthioribose-1-Phosphate Isomerase, EC 5.3.1.23
   5-Methylthio-5-deoxy-D-ribose 1-phosphate <=> 5-Methylthio-5-deoxy-D-ribulose 1-phosphate  (cytosol)
   Genes: HMPREF1022_RS06855
   Rhea 19992; KEGG R04420; MetaNetX MNXR101759

11. L-ProlineNADP+ 5-oxidoreductase, EC 1.5.1.2
   Nicotinamide adenine dinucleotide phosphate + L-proline <=> 1-Pyrroline-5-carboxylate + 2 proton + Nicotinamide adenine dinucleotide phosphate - reduced  (cytosol)
   Genes: HMPREF1022_RS15215
   MetaNetX MNXR7299

12. L-ProlineNAD+ 5-Oxidoreductase, EC 1.5.1.2, 1.5.99.8
   Nicotinamide adenine dinucleotide + L-proline => 1-Pyrroline-5-carboxylate + 2 proton + Nicotinamide adenine dinucleotide - reduced  (cytosol)
   Genes: HMPREF1022_RS15215
   Rhea 14108; KEGG R01248; MetaNetX MNXR102303

Genes: HMPREF1022_RS07805, HMPREF1022_RS09210, HMPREF1022_RS07145, HMPREF1022_RS15255, HMPREF1022_RS01190, HMPREF1022_RS07660, HMPREF1022_RS03575, HMPREF1022_RS07315, HMPREF1022_RS11860, HMPREF1022_RS12860, HMPREF1022_RS10765, HMPREF1022_RS06855, HMPREF1022_RS09975, HMPREF1022_RS15215

Subsystem: Arginine and proline metabolism